De Novo Triacylglycerol Biosynthesis TG(20:0/i-16:0/i-12:0) (SMP0034203, PW035105)

Organism: Homo sapiens
Category: Metabolic

Reactions:
1. NADH + Dihydroxyacetone phosphate + Hydrogen Ion => NAD + Glycerol 3-phosphate; catalyst: Glycerol-3-phosphate dehydrogenase [NAD(+)], cytoplasmic (GPD1)
2. Eicosanoyl-CoA + Glycerol 3-phosphate => Coenzyme A + LPA(20:0/0:0); catalyst: Glycerol-3-phosphate acyltransferase 1, mitochondrial (GPAM)
3. LPA(20:0/0:0) + Isohexadecanoyl-CoA => Coenzyme A + PA(20:0/i-16:0); catalyst: 1-acyl-sn-glycerol-3-phosphate acyltransferase alpha (AGPAT1)
4. PA(20:0/i-16:0) + Water => DG(20:0/i-16:0/0:0) + Phosphate; catalyst: Phosphatidate phosphatase LPIN1 (LPIN1)
5. Isododecanoyl-CoA + DG(20:0/i-16:0/0:0) => Coenzyme A + TG(20:0/i-16:0/i-12:0); catalyst: Diacylglycerol O-acyltransferase 1 (DGAT1)

Linked pathways:
Glycolysis via Dihydroxyacetone phosphate

Proteins:
Glycerol-3-phosphate acyltransferase 1, mitochondrial (GPAM, Q9HCL2); Glycerol-3-phosphate dehydrogenase [NAD(+)], cytoplasmic (GPD1, P21695); 1-acyl-sn-glycerol-3-phosphate acyltransferase alpha (AGPAT1, Q99943); Diacylglycerol O-acyltransferase 1 (DGAT1, O75907); Phosphatidate phosphatase LPIN1 (LPIN1, Q14693)

Metabolites:
Coenzyme A; DG(20:0/i-16:0/0:0); Dihydroxyacetone phosphate; Eicosanoyl-CoA; Glycerol 3-phosphate; Hydrogen Ion; Isododecanoyl-CoA; Isohexadecanoyl-CoA; LPA(20:0/0:0); NAD; NADH; PA(20:0/i-16:0); Phosphate; TG(20:0/i-16:0/i-12:0); Water

Description:
A triglyceride (TG, triacylglycerol, TAG, or triacylglyceride) is an ester derived from glycerol and three fatty acids. Triglycerides are the main constituents of body fat in humans and other animals, as well as vegetable fat. They are also present in the blood to enable the bidirectional transference of adipose fat and blood glucose from the liver, and are a major component of human skin oils. (Wikipedia) De novo biosynthesis of triglycerides is also known as the phosphatidic acid pathway, and it is mainly associated with the liver and adipose tissue. All membrane-localized enzymes are coloured dark green in the image. First, dihydroxyacetone phosphate (or glycerone phosphate) from glycolysis is used by the cytosolic enzyme glycerol-3-phosphate dehydrogenase [NAD(+)] to synthesize sn-glycerol 3-phosphate. Second, the mitochondrial outer membrane enzyme glycerol-3-phosphate acyltransferase esterifies an acyl-group to the sn-1 position of sn-glycerol 3-phosphate to form 1-acyl-sn-glycerol 3-phosphate (lysophosphatidic acid or LPA). The next three steps are localized to the endoplasmic reticulum membrane. The enzyme 1-acyl-sn-glycerol-3-phosphate acyltransferase converts LPA into phosphatidic acid (1,2-diacyl-sn-glycerol 3-phosphate) by esterifying an acyl-group to the sn-2 position of the glycerol backbone. Next, magnesium-dependent phosphatidate phosphatase catalyzes the conversion of phosphatidic acid into diacylglycerol. Last, the enzyme diacylglycerol O-acyltransferase synthesizes triacylglycerol from diacylglycerol and a fatty acyl-CoA.

References:
PMID 18238778, PMID 21873652, PMID 16214399, PMID 8944226, PMID 24549054, PMID 7772607, PMID 14702039, PMID 17974005